One subsystem of SRR9206226.asm1 (Gibbons-Lab/2021_microbiome_course_data), a genome-scale metabolic model of an organism or community that the file does not name: 6 reactions and 5 genes.
The model file names no subsystems; reactions are grouped by the subsystem or pathway that their identifiers have in BiGG, VMH, KEGG or MetaCyc, so a group may be only a fragment of its pathway.

1. Se-Adenosylselenohomocysteine hydrolase, EC 3.3.1.1
   H2O + Se-Adenosylselenohomocysteine -> Adenosine + Selenohomocysteine  (cytosol)
   Genes: k141_12_31

2. Se-Adenosylselenohomocysteine hydrolase, EC 3.3.1.1
   H2O + Se-Adenosylselenohomocysteine <-> Adenosine + Selenohomocysteine  (cytosol)
   Genes: k141_12_31

3. Selenate adenylyltransferase, EC 2.7.7.4
   ATP + H+ + Selenate -> Adenylylselenate + Diphosphate  (cytosol)
   Genes: k141_18_77 and k141_18_78

4. Adenylyl-selenate kinase, EC 2.7.1.25
   Adenylylselenate + ATP -> 3'-Phosphoadenylylselenate + ADP + H+  (cytosol)
   Genes: k141_18_77 and k141_18_78

5. O3-Acetyl-L-serine acetate-lyase (adding hydrogen sulfide), cytosol, EC 2.5.1.47
   O-Acetyl-L-serine + Selenide -> Acetate + Selenocysteine  (cytosol)
   Genes: k141_14_225

6. Selenocysteine lyase (nadph)
   Nicotinamide adenine dinucleotide phosphate - reduced + Selenocysteine -> L-Alanine + Nicotinamide adenine dinucleotide phosphate + Selenide  (cytosol)
   Genes: k141_44_15

Genes: k141_14_225, k141_18_77, k141_18_78, k141_12_31, k141_44_15

Subsystem: Selenoamino acid metabolism